One subsystem of AGORA 1.03 Staphylococcus sciuri subsp. sciuri Z8, a genome-scale metabolic model of Staphylococcus sciuri subsp. sciuri Z8: 159 reactions and 111 genes.

1. Demand for ATP, Cytosolic
   ATP + H2O => ADP + H+ + phosphate  (cytosol)

2. DNA replication
   => DNA replication  (cytosol)
   Genes: g.244081.CDS.1717 and unknown gene and g.244081.CDS.1133 and g.244081.CDS.2508 and g.244081.CDS.2584 and g.244081.CDS.1681 and g.244081.CDS.1615 and g.244081.CDS.1493 and g.244081.CDS.1511 and g.244081.CDS.691 and g.244081.CDS.1256 and (g.244081.CDS.1736 or g.244081.CDS.300) and g.244081.CDS.1740 and (g.244081.CDS.1910 or g.244081.CDS.263) and g.244081.CDS.1018 and g.244081.CDS.695 and g.244081.CDS.1729 and g.244081.CDS.1869 and g.244081.CDS.752 and g.244081.CDS.1844 and g.244081.CDS.1197 and g.244081.CDS.2051 and g.244081.CDS.431

3. Protein biosynthesis
   => Protein biosynthesis  (cytosol)
   Genes: g.244081.CDS.2275 and g.244081.CDS.2034 and g.244081.CDS.2563 and g.244081.CDS.1085 and g.244081.CDS.2488 and g.244081.CDS.179 and g.244081.CDS.2330 and g.244081.CDS.2383 and g.244081.CDS.2445 and unknown gene and g.244081.CDS.1695 and g.244081.CDS.607 and g.244081.CDS.866 and g.244081.CDS.1028 and g.244081.CDS.173 and g.244081.CDS.714 and g.244081.CDS.2088 and g.244081.CDS.2295 and g.244081.CDS.950 and g.244081.CDS.2454 and g.244081.CDS.2044 and g.244081.CDS.983 and g.244081.CDS.1614 and g.244081.CDS.1712 and g.244081.CDS.841 and g.244081.CDS.1440 and g.244081.CDS.1865 and g.244081.CDS.1467 and g.244081.CDS.931 and g.244081.CDS.539 and g.244081.CDS.580 and g.244081.CDS.1136 and g.244081.CDS.1524 and g.244081.CDS.2269 and g.244081.CDS.1636 and (g.244081.CDS.412 or g.244081.CDS.2536) and g.244081.CDS.2235 and g.244081.CDS.2337 and g.244081.CDS.104 and g.244081.CDS.2602 and g.244081.CDS.1508 and g.244081.CDS.834 and g.244081.CDS.2121 and g.244081.CDS.2147 and g.244081.CDS.2568 and g.244081.CDS.416 and g.244081.CDS.148 and g.244081.CDS.1993 and g.244081.CDS.249 and g.244081.CDS.1574 and g.244081.CDS.2419 and g.244081.CDS.371 and g.244081.CDS.659 and g.244081.CDS.2203 and g.244081.CDS.1613 and g.244081.CDS.2461 and g.244081.CDS.2062 and g.244081.CDS.372 and g.244081.CDS.551 and g.244081.CDS.2099 and g.244081.CDS.446 and g.244081.CDS.763 and unknown gene and g.244081.CDS.2107 and g.244081.CDS.562 and g.244081.CDS.1950 and g.244081.CDS.2185 and unknown gene and g.244081.CDS.1386 and g.244081.CDS.131 and g.244081.CDS.1422 and g.244081.CDS.387 and g.244081.CDS.305 and g.244081.CDS.1362 and g.244081.CDS.2480 and (g.244081.CDS.1079 or g.244081.CDS.592) and g.244081.CDS.1418

4. RNA transcription
   => RNA transcription  (cytosol)
   Genes: g.244081.CDS.1201 and g.244081.CDS.1627 and unknown genes and g.244081.CDS.322 and g.244081.CDS.1253 and g.244081.CDS.1150 and g.244081.CDS.65 and g.244081.CDS.1005 and g.244081.CDS.576 and g.244081.CDS.1642 and g.244081.CDS.2029 and g.244081.CDS.1565

Boundary reactions, cytosol, leaves the system: 5-Methylthio-D-ribose; L-homocysteine.

Boundary reactions, cytosol, both ways: 4,5-dihydroxy-2,3-pentanedione; Produced biomass; Peptidoglycan polymer (n-1 subunits).

Boundary reactions, extracellular space, both ways: 1,2-Diacyl-sn-glycerol (dioctadecanoyl, n-C18:0); meso-2,6-Diaminoheptanedioate; 3-methyl-2-oxopentanoate; 4-Aminobenzoate; 4-hydroxybenzoate; Citrate-Mg; L-kynurenine; acetate; acetaldehyde; N-acetyl-D-glucosamine; Adenosine; Adenosylcobalamin; D-alanine; L-alanine; L-alanyl-L-aspartate; L-alanyl-L-glutamine; L-alanyl-L-glutamate; L-alanylglycine; L-alanyl-L-histidine; L-alanyl-L-leucine; L-alanyl-L-threonine; L-arabinose; Arbutin; L-argininium(1+); Arsenobetaine; L-asparagine; arsenite; arsenate; L-aspartate(1-); Biotin; calcium(2+); Cob(I)alamin; Cob(II)alamin; Cadmium; cellobiose; L-cysteinylglycine; Choline; Choline sulfate; Citrate; Chloride; carbon dioxide; Co2+; L-Carnitine; crotonobetaine; Cu2+; L-cysteine; Cytidine; 2-deoxyadenosine; Deoxycytidine; Deoxyguanosine; Deoxyinosine; 2-deoxy-D-ribose; Deoxyuridine; Fe2+; Fe3+; Ferrichrome; D-Fructose; D-Galactose; galactitol; D-Glucosamine; gamma-butyrobetaine; glycolaldehyde; D-glucose; D-gluconate; L-glutamine; L-glutamate(1-); Glycine; Glycyl-L-asparagine; Glycyl-L-aspartate; glycine betaine; Glycerol; Glycerol 3-phosphate; Gly-Cys; Glycyl-L-glutamine; Glycyl-L-glutamate; Glycylleucine; Glycyl-L-methionine; Glycylphenylalanine; Glycylproline; Glycyl-L-tyrosine; Guanine; proton; Water; Hydrogen sulfide; Hg2+; L-histidine; Hypoxanthine; L-isoleucine; indole-3-acetate; myo-inositol; Inosine; potassium; (R)-lactate; (S)-lactate; Lactose; L-leucine; L-lysinium(1+); (S)-malate(2-); Maltose; Maltohexaose; maltotriose; D-Mannose; Melibiose; D-Methionine; L-methionine; L-methionyl-L-alanine; L-methionine-R-sulfoxide; L-Methionine Sulfoxide; magnesium; Mn2+; D-Mannitol; Sodium; Nicotinate; Ammonium; Nitrite; Nitrate; O2; Ornithine; Lead; L-phenylalanine; Protoheme; hydrogenphosphate; propionate; Diphosphate; L-proline; Putrescine; Pyridoxamine; Pyridoxal; Pyridoxine; D-ribose; Riboflavin; Salicin; D-glucitol; D-serine; L-serine; sulfate; Spermidine; Succinate; Sucrose; Thiamin; L-threonine; Thymidine; Trehalose; L-tyrosine; uracil; Uridine; L-valine; Xanthine; aldehydo-D-xylose; Zinc.

Subsystem: Exchange/demand reaction